Biosynthesis of secondary metabolites - Dechloromonas sp. TW-R-39-2 (part 1 of 2)
KEGG pathway dech01110
Organism: Dechloromonas sp. TW-R-39-2 (Prokaryotes > Bacteria > Betaproteobacteria > Dechloromonas)
The steps and any description are KEGG's general ones. This genome's genes are matched to them by orthology.
Class: Pathway map

## Valine/isoleucine biosynthesis, pyruvate => valine / 2-oxobutanoate => isoleucine (module M00019, complete in this genome)
1) Pyruvate <=> (S)-2-Acetolactate. (S)-2-Acetolactate + CO2 <=> 2 Pyruvate (R00226, EC 2.2.1.6). Catalysed by acetolactate synthase I/II/III large subunit: ilvB (GBK02_06810), ilvB (GBK02_08580); acetolactate synthase I/III small subunit: ilvN (GBK02_06815), ilvN (GBK02_08575).
2) (S)-2-Acetolactate <=> 3-Hydroxy-3-methyl-2-oxobutanoic acid (R05071, EC 1.1.1.86). Catalysed by ketol-acid reductoisomerase: ilvC (GBK02_06820).
3) 3-Hydroxy-3-methyl-2-oxobutanoic acid <=> (R)-2,3-Dihydroxy-3-methylbutanoate. (R)-2,3-Dihydroxy-3-methylbutanoate + NADP+ <=> 3-Hydroxy-3-methyl-2-oxobutanoic acid + NADPH + H+ (R04440, EC 1.1.1.86). Catalysed by ketol-acid reductoisomerase: ilvC.
Alternative to steps 2-3: (S)-2-Acetolactate => (R)-2,3-Dihydroxy-3-methylbutanoate. (R)-2,3-Dihydroxy-3-methylbutanoate + NADP+ <=> (S)-2-Acetolactate + NADPH + H+ (R04439, EC 1.1.1.86). Catalysed by ketol-acid reductoisomerase: ilvC.
4) (R)-2,3-Dihydroxy-3-methylbutanoate <=> 3-Methyl-2-oxobutanoic acid. (R)-2,3-Dihydroxy-3-methylbutanoate <=> 3-Methyl-2-oxobutanoic acid + H2O (R04441, EC 4.2.1.9). Catalysed by dihydroxy-acid dehydratase: ilvD (GBK02_03700).
5) 3-Methyl-2-oxobutanoic acid <=> L-Valine. L-Valine + 2-Oxoglutarate <=> 3-Methyl-2-oxobutanoic acid + L-Glutamate (R01214, EC 2.6.1.42). Catalysed by branched-chain amino acid aminotransferase: GBK02_05830.
6) New starting compound: 2-Oxobutanoate <=> (S)-2-Aceto-2-hydroxybutanoate. Pyruvate + 2-Oxobutanoate <=> (S)-2-Aceto-2-hydroxybutanoate + CO2 (R08648, EC 2.2.1.6). Catalysed by acetolactate synthase I/II/III large subunit: ilvB; acetolactate synthase I/III small subunit: ilvN.
7) (S)-2-Aceto-2-hydroxybutanoate <=> (R)-3-Hydroxy-3-methyl-2-oxopentanoate (R05069, EC 1.1.1.86). Catalysed by ketol-acid reductoisomerase: ilvC.
8) (R)-3-Hydroxy-3-methyl-2-oxopentanoate <=> (R)-2,3-Dihydroxy-3-methylpentanoate. (R)-2,3-Dihydroxy-3-methylpentanoate + NADP+ <=> (R)-3-Hydroxy-3-methyl-2-oxopentanoate + NADPH + H+ (R05068, EC 1.1.1.86). Catalysed by ketol-acid reductoisomerase: ilvC.
9) (R)-2,3-Dihydroxy-3-methylpentanoate <=> (S)-3-Methyl-2-oxopentanoic acid. (R)-2,3-Dihydroxy-3-methylpentanoate <=> (S)-3-Methyl-2-oxopentanoic acid + H2O (R05070, EC 4.2.1.9). Catalysed by dihydroxy-acid dehydratase: ilvD.
10) (S)-3-Methyl-2-oxopentanoic acid <=> L-Isoleucine. L-Isoleucine + 2-Oxoglutarate <=> (S)-3-Methyl-2-oxopentanoic acid + L-Glutamate (R02199, EC 2.6.1.42). Catalysed by branched-chain amino acid aminotransferase: GBK02_05830.

## Heme biosynthesis, plants and bacteria, glutamate => heme (module M00121, complete in this genome)
1) L-Glutamate <=> L-Glutamyl-tRNA(Glu). tRNA(Glu) + L-Glutamate + ATP <=> L-Glutamyl-tRNA(Glu) + Diphosphate + AMP (R05578, EC 6.1.1.17). Catalysed by glutamyl-tRNA synthetase: gltX (GBK02_12195).
2) L-Glutamyl-tRNA(Glu) <=> (S)-4-Amino-5-oxopentanoate. L-Glutamyl-tRNA(Glu) + NADPH + H+ <=> (S)-4-Amino-5-oxopentanoate + tRNA(Glu) + NADP+ (R04109, EC 1.2.1.70). Catalysed by glutamyl-tRNA reductase: GBK02_16320.
3) (S)-4-Amino-5-oxopentanoate <=> 5-Aminolevulinate. 5-Aminolevulinate <=> (S)-4-Amino-5-oxopentanoate (R02272, EC 5.4.3.8). Catalysed by glutamate-1-semialdehyde 2,1-aminomutase: hemL (GBK02_00555).
4) 5-Aminolevulinate <=> Porphobilinogen. 2 5-Aminolevulinate <=> Porphobilinogen + 2 H2O (R00036, EC 4.2.1.24). Catalysed by porphobilinogen synthase: hemB (GBK02_05125).
5) Porphobilinogen <=> Hydroxymethylbilane. 4 Porphobilinogen + H2O <=> Hydroxymethylbilane + 4 Ammonia (R00084, EC 2.5.1.61). Catalysed by hydroxymethylbilane synthase: hemC (GBK02_16245).
6) Hydroxymethylbilane <=> Uroporphyrinogen III. Hydroxymethylbilane <=> Uroporphyrinogen III + H2O (R03165, EC 4.2.1.75). Catalysed by uroporphyrinogen-III synthase: GBK02_16240.
7) Uroporphyrinogen III <=> Coproporphyrinogen III. Uroporphyrinogen III <=> Coproporphyrinogen III + 4 CO2 (R03197, EC 4.1.1.37). Catalysed by uroporphyrinogen decarboxylase: GBK02_01950.
8) Coproporphyrinogen III <=> Protoporphyrinogen IX. Coproporphyrinogen III + Oxygen <=> Protoporphyrinogen IX + 2 CO2 + 2 H2O (R03220, EC 1.3.3.3). Catalysed by coproporphyrinogen III oxidase: hemF (GBK02_16220). Alternatively: Coproporphyrinogen III + 2 S-Adenosyl-L-methionine <=> Protoporphyrinogen IX + 2 CO2 + 2 L-Methionine + 2 5'-Deoxyadenosine (R06895, EC 1.3.98.3). Catalysed by oxygen-independent coproporphyrinogen III oxidase: hemN (GBK02_13260).
9) Protoporphyrinogen IX => Protoporphyrin. Protoporphyrinogen IX + 3 Acceptor <=> Protoporphyrin + 3 Reduced acceptor (R12605, EC 1.3.99.-). Catalysed by protoporphyrinogen IX oxidase: GBK02_03600.
10) Protoporphyrin <=> Heme. Protoporphyrin + Fe2+ <=> Heme + 2 H+ (R00310, EC 4.98.1.1). Catalysed by protoporphyrin/coproporphyrin ferrochelatase: GBK02_13560.

## Histidine biosynthesis, PRPP => histidine (module M00026, complete in this genome)
1) 5-Phospho-alpha-D-ribose 1-diphosphate <=> 1-(5-Phospho-D-ribosyl)-ATP. 1-(5-Phospho-D-ribosyl)-ATP + Diphosphate <=> ATP + 5-Phospho-alpha-D-ribose 1-diphosphate (R01071, EC 2.4.2.17). Catalysed by ATP phosphoribosyltransferase: GBK02_14975; ATP phosphoribosyltransferase regulatory subunit: GBK02_07295.
2) 1-(5-Phospho-D-ribosyl)-ATP <=> Phosphoribosyl-AMP. 1-(5-Phospho-D-ribosyl)-ATP + H2O <=> Phosphoribosyl-AMP + Diphosphate (R04035, EC 3.6.1.31). Catalysed by phosphoribosyl-ATP pyrophosphohydrolase: GBK02_14880.
3) Phosphoribosyl-AMP <=> 5-(5-Phospho-D-ribosylaminoformimino)-1-(5-phosphoribosyl)-imidazole-4-carboxamide. Phosphoribosyl-AMP + H2O <=> 5-(5-Phospho-D-ribosylaminoformimino)-1-(5-phosphoribosyl)-imidazole-4-carboxamide (R04037, EC 3.5.4.19). Catalysed by phosphoribosyl-AMP cyclohydrolase: hisI (GBK02_14920).
4) 5-(5-Phospho-D-ribosylaminoformimino)-1-(5-phosphoribosyl)-imidazole-4-carboxamide <=> N-(5'-Phospho-D-1'-ribulosylformimino)-5-amino-1-(5''-phospho-D-ribosyl)-4-imidazolecarboxamide (R04640, EC 5.3.1.16). Catalysed by phosphoribosylformimino-5-aminoimidazole carboxamide ribotide isomerase: hisA (GBK02_14930).
5) N-(5'-Phospho-D-1'-ribulosylformimino)-5-amino-1-(5''-phospho-D-ribosyl)-4-imidazolecarboxamide <=> D-erythro-1-(Imidazol-4-yl)glycerol 3-phosphate. N-(5'-Phospho-D-1'-ribulosylformimino)-5-amino-1-(5''-phospho-D-ribosyl)-4-imidazolecarboxamide + L-Glutamine <=> D-erythro-1-(Imidazol-4-yl)glycerol 3-phosphate + 1-(5'-Phosphoribosyl)-5-amino-4-imidazolecarboxamide + L-Glutamate (R04558, EC 4.3.2.10). Catalysed by imidazole glycerol-phosphate synthase subunit HisF: hisF (GBK02_12525), hisF (GBK02_14925); imidazole glycerol-phosphate synthase subunit HisH: hisH (GBK02_12530), hisH (GBK02_14935).
6) D-erythro-1-(Imidazol-4-yl)glycerol 3-phosphate <=> 3-(Imidazol-4-yl)-2-oxopropyl phosphate. D-erythro-1-(Imidazol-4-yl)glycerol 3-phosphate <=> 3-(Imidazol-4-yl)-2-oxopropyl phosphate + H2O (R03457, EC 4.2.1.19). Catalysed by imidazoleglycerol-phosphate dehydratase: hisB (GBK02_14940).
7) 3-(Imidazol-4-yl)-2-oxopropyl phosphate <=> L-Histidinol phosphate. L-Histidinol phosphate + 2-Oxoglutarate <=> 3-(Imidazol-4-yl)-2-oxopropyl phosphate + L-Glutamate (R03243, EC 2.6.1.9). Catalysed by histidinol-phosphate aminotransferase: GBK02_12590, GBK02_14945.
8) L-Histidinol phosphate <=> L-Histidinol. Reaction R03013. No gene is listed for this step.
9) L-Histidinol <=> L-Histidinal. L-Histidinol + NAD+ <=> L-Histidinal + NADH + H+ (R03012, EC 1.1.1.23). Catalysed by histidinol dehydrogenase: hisD (GBK02_14970).
10) L-Histidinal <=> L-Histidine. L-Histidinal + H2O + NAD+ <=> L-Histidine + NADH + H+ (R01163, EC 1.1.1.23). Catalysed by histidinol dehydrogenase: hisD.

## Ubiquinone biosynthesis, prokaryotes, chorismate (+ polyprenyl-PP) => ubiquinol (module M00117, complete in this genome)
1) Chorismate <=> 4-Hydroxybenzoate. 4-Hydroxybenzoate + Pyruvate <=> Chorismate (R01302, EC 4.1.3.40). Catalysed by chorismate lyase: GBK02_06045; chorismate lyase / 3-hydroxybenzoate synthase: GBK02_01770.
2) 4-Hydroxybenzoate + all-trans-Polyprenyl diphosphate <=> 4-Hydroxy-3-polyprenylbenzoate. all-trans-Polyprenyl diphosphate + 4-Hydroxybenzoate <=> 4-Hydroxy-3-polyprenylbenzoate + Diphosphate (R05000, EC 2.5.1.39). Catalysed by 4-hydroxybenzoate polyprenyltransferase: GBK02_04045.
3) 4-Hydroxy-3-polyprenylbenzoate <=> 2-Polyprenylphenol. 2-Polyprenylphenol + CO2 <=> 4-Hydroxy-3-polyprenylbenzoate (R04985, EC 4.1.1.98). Catalysed by 4-hydroxy-3-polyprenylbenzoate decarboxylase: ubiD (GBK02_04050); flavin prenyltransferase: GBK02_02130.
4) 2-Polyprenylphenol <=> 2-Polyprenyl-6-hydroxyphenol. 2-Polyprenylphenol + NADPH + H+ + Oxygen <=> 2-Polyprenyl-6-hydroxyphenol + NADP+ + H2O (R08768, EC 1.14.13.240). Catalysed by 2-polyprenylphenol 6-hydroxylase: GBK02_15545.
5) 2-Polyprenyl-6-hydroxyphenol <=> 2-Polyprenyl-6-methoxyphenol. 2-Polyprenyl-6-hydroxyphenol + S-Adenosyl-L-methionine <=> 2-Polyprenyl-6-methoxyphenol + S-Adenosyl-L-homocysteine (R08769, EC 2.1.1.222). Catalysed by 2-polyprenyl-6-hydroxyphenyl methylase / 3-demethylubiquinone-9 3-methyltransferase: ubiG (GBK02_12620).
6) 2-Polyprenyl-6-methoxyphenol <=> 2-Methoxy-6-all-trans-polyprenyl-1,4-benzoquinol. 2-Polyprenyl-6-methoxyphenol + Oxygen <=> 2-Methoxy-6-all-trans-polyprenyl-1,4-benzoquinol + H2O (R12658, EC 1.14.13.-). Catalysed by 2-octaprenyl-6-methoxyphenol hydroxylase: GBK02_16170.
7) 2-Methoxy-6-all-trans-polyprenyl-1,4-benzoquinol <=> 5-Methoxy-2-methyl-3-(all-trans-polyprenyl)benzene-1,4-diol. S-Adenosyl-L-methionine + 2-Methoxy-6-all-trans-polyprenyl-1,4-benzoquinol <=> S-Adenosyl-L-homocysteine + 5-Methoxy-2-methyl-3-(all-trans-polyprenyl)benzene-1,4-diol (R09737, EC 2.1.1.201). Catalysed by demethylmenaquinone methyltransferase / 2-methoxy-6-polyprenyl-1,4-benzoquinol methylase: ubiE (GBK02_01400).
8) 5-Methoxy-2-methyl-3-(all-trans-polyprenyl)benzene-1,4-diol <=> 3-Demethylubiquinol. 5-Methoxy-2-methyl-3-(all-trans-polyprenyl)benzene-1,4-diol + Reduced acceptor + Oxygen <=> 3-Demethylubiquinol + Acceptor + H2O (R12067, EC 1.14.99.60). Catalysed by 3-demethoxyubiquinol 3-hydroxylase: coq7 (GBK02_05225).
9) 3-Demethylubiquinol <=> Ubiquinol. S-Adenosyl-L-methionine + 3-Demethylubiquinol <=> S-Adenosyl-L-homocysteine + Ubiquinol (R12657, EC 2.1.1.64). Catalysed by 2-polyprenyl-6-hydroxyphenyl methylase / 3-demethylubiquinone-9 3-methyltransferase: ubiG.

## Siroheme biosynthesis, glutamyl-tRNA => siroheme (module M00846, complete in this genome)
1) L-Glutamyl-tRNA(Glu) <=> (S)-4-Amino-5-oxopentanoate. Reaction R04109 (GBK02_16320), as in step 2 of module M00121.
2) (S)-4-Amino-5-oxopentanoate <=> 5-Aminolevulinate. Reaction R02272 (hemL), as in step 3 of module M00121.
3) 5-Aminolevulinate <=> Porphobilinogen. Reaction R00036 (hemB), as in step 4 of module M00121.
4) Porphobilinogen <=> Hydroxymethylbilane. Reaction R00084 (hemC), as in step 5 of module M00121.
5) Hydroxymethylbilane <=> Uroporphyrinogen III. Reaction R03165 (GBK02_16240), as in step 6 of module M00121.
6) Uroporphyrinogen III <=> Precorrin 2. 2 S-Adenosyl-L-methionine + Uroporphyrinogen III <=> 2 S-Adenosyl-L-homocysteine + Precorrin 2 (R03194, EC 2.1.1.107). Catalysed by uroporphyrin-III C-methyltransferase / precorrin-2 dehydrogenase / sirohydrochlorin ferrochelatase: cobA (GBK02_05925); uroporphyrin-III C-methyltransferase: GBK02_16235.
7) Precorrin 2 <=> Sirohydrochlorin. Precorrin 2 + NAD+ <=> Sirohydrochlorin + NADH + H+ (R03947, EC 1.3.1.76). Catalysed by uroporphyrin-III C-methyltransferase / precorrin-2 dehydrogenase / sirohydrochlorin ferrochelatase: cobA.
8) Sirohydrochlorin <=> Siroheme. Siroheme + 2 H+ <=> Fe2+ + Sirohydrochlorin (R02864, EC 4.99.1.4). Catalysed by uroporphyrin-III C-methyltransferase / precorrin-2 dehydrogenase / sirohydrochlorin ferrochelatase: cobA.

## Ubiquinone biosynthesis, O2-independent, prokaryotes, chorismate (+ polyprenyl-PP) => ubiquinol (module M00989, complete in this genome)
1) Chorismate <=> 4-Hydroxybenzoate. Reaction R01302 (GBK02_06045, GBK02_01770), as in step 1 of module M00117.
2) 4-Hydroxybenzoate + all-trans-Polyprenyl diphosphate <=> 4-Hydroxy-3-polyprenylbenzoate. Reaction R05000 (GBK02_04045), as in step 2 of module M00117.
3) 4-Hydroxy-3-polyprenylbenzoate <=> 2-Polyprenylphenol. Reaction R04985 (ubiD, GBK02_02130), as in step 3 of module M00117.
4) 2-Polyprenylphenol <=> 2-Polyprenyl-6-hydroxyphenol. 2-Polyprenylphenol + Prephenate + Acceptor <=> 2-Polyprenyl-6-hydroxyphenol + Phenylpyruvate + CO2 + Reduced acceptor (R13439, EC 1.97.1.15). Catalysed by 2-(all-trans-polyprenyl)phenol 6-hydroxylase (prephenate) UbiU: GBK02_02265; 2-(all-trans-polyprenyl)phenol 6-hydroxylase (prephenate) UbiV: GBK02_02260.
5) 2-Polyprenyl-6-hydroxyphenol <=> 2-Polyprenyl-6-methoxyphenol. Reaction R08769 (ubiG), as in step 5 of module M00117.
6) 2-Polyprenyl-6-methoxyphenol <=> 2-Methoxy-6-all-trans-polyprenyl-1,4-benzoquinol. 2-Polyprenyl-6-methoxyphenol + Prephenate + Acceptor <=> 2-Methoxy-6-all-trans-polyprenyl-1,4-benzoquinol + Phenylpyruvate + CO2 + Reduced acceptor (R13440, EC 1.97.1.15). Catalysed by 2-(all-trans-polyprenyl)phenol 6-hydroxylase (prephenate) UbiU: GBK02_02265; 2-(all-trans-polyprenyl)phenol 6-hydroxylase (prephenate) UbiV: GBK02_02260.
7) 2-Methoxy-6-all-trans-polyprenyl-1,4-benzoquinol <=> 5-Methoxy-2-methyl-3-(all-trans-polyprenyl)benzene-1,4-diol. Reaction R09737 (ubiE), as in step 7 of module M00117.
8) 5-Methoxy-2-methyl-3-(all-trans-polyprenyl)benzene-1,4-diol <=> 3-Demethylubiquinol. 5-Methoxy-2-methyl-3-(all-trans-polyprenyl)benzene-1,4-diol + Prephenate + Acceptor <=> 3-Demethylubiquinol + Phenylpyruvate + CO2 + Reduced acceptor (R13441, EC 1.97.1.15). Catalysed by 2-(all-trans-polyprenyl)phenol 6-hydroxylase (prephenate) UbiU: GBK02_02265; 2-(all-trans-polyprenyl)phenol 6-hydroxylase (prephenate) UbiV: GBK02_02260.
9) 3-Demethylubiquinol <=> Ubiquinol. Reaction R12657 (ubiG), as in step 9 of module M00117.

## Shikimate pathway, phosphoenolpyruvate + erythrose-4P => chorismate (module M00022, complete in this genome)
1) Phosphoenolpyruvate + D-Erythrose 4-phosphate <=> 2-Dehydro-3-deoxy-D-arabino-heptonate 7-phosphate. Phosphoenolpyruvate + D-Erythrose 4-phosphate + H2O <=> 2-Dehydro-3-deoxy-D-arabino-heptonate 7-phosphate + Orthophosphate (R01826, EC 2.5.1.54). Catalysed by 3-deoxy-7-phosphoheptulonate synthase: aroG (GBK02_05695), GBK02_09760.
2) 2-Dehydro-3-deoxy-D-arabino-heptonate 7-phosphate <=> 3-Dehydroquinate. 2-Dehydro-3-deoxy-D-arabino-heptonate 7-phosphate <=> 3-Dehydroquinate + Orthophosphate (R03083, EC 4.2.3.4). Catalysed by 3-dehydroquinate synthase: aroB (GBK02_03295).
3) 3-Dehydroquinate <=> 3-Dehydroshikimate. 3-Dehydroquinate <=> 3-Dehydroshikimate + H2O (R03084, EC 4.2.1.10). Catalysed by 3-dehydroquinate dehydratase II: aroQ (GBK02_00720).
4) 3-Dehydroshikimate <=> Shikimate. Shikimate + NADP+ <=> 3-Dehydroshikimate + NADPH + H+ (R02413, EC 1.1.1.25). Catalysed by shikimate dehydrogenase: aroE (GBK02_00575).
5) Shikimate <=> Shikimate 3-phosphate. ATP + Shikimate <=> ADP + Shikimate 3-phosphate (R02412, EC 2.7.1.71). Catalysed by shikimate kinase: GBK02_03290.
6) Shikimate 3-phosphate <=> 5-O-(1-Carboxyvinyl)-3-phosphoshikimate. Phosphoenolpyruvate + Shikimate 3-phosphate <=> Orthophosphate + 5-O-(1-Carboxyvinyl)-3-phosphoshikimate (R03460, EC 2.5.1.19). Catalysed by 3-phosphoshikimate 1-carboxyvinyltransferase: GBK02_12425.
7) 5-O-(1-Carboxyvinyl)-3-phosphoshikimate <=> Chorismate. 5-O-(1-Carboxyvinyl)-3-phosphoshikimate <=> Chorismate + Orthophosphate (R01714, EC 4.2.3.5). Catalysed by chorismate synthase: aroC (GBK02_13755).

## Tryptophan biosynthesis, chorismate => tryptophan (module M00023, complete in this genome)
1) Chorismate <=> Anthranilate. Chorismate + Ammonia <=> Anthranilate + Pyruvate + H2O (R00985, EC 4.1.3.27). Catalysed by anthranilate synthase component I: GBK02_15355; anthranilate synthase component II: GBK02_15300. Alternatively: Chorismate + L-Glutamine <=> Anthranilate + Pyruvate + L-Glutamate (R00986, EC 4.1.3.27). Catalysed by anthranilate synthase component I: GBK02_15355; anthranilate synthase component II: GBK02_15300.
2) Anthranilate <=> N-(5-Phospho-D-ribosyl)anthranilate. N-(5-Phospho-D-ribosyl)anthranilate + Diphosphate <=> Anthranilate + 5-Phospho-alpha-D-ribose 1-diphosphate (R01073, EC 2.4.2.18). Catalysed by anthranilate phosphoribosyltransferase: trpD (GBK02_15295).
3) N-(5-Phospho-D-ribosyl)anthranilate <=> 1-(2-Carboxyphenylamino)-1-deoxy-D-ribulose 5-phosphate (R03509, EC 5.3.1.24). Catalysed by phosphoribosylanthranilate isomerase: GBK02_13700.
4) 1-(2-Carboxyphenylamino)-1-deoxy-D-ribulose 5-phosphate <=> Indoleglycerol phosphate. 1-(2-Carboxyphenylamino)-1-deoxy-D-ribulose 5-phosphate <=> Indoleglycerol phosphate + CO2 + H2O (R03508, EC 4.1.1.48). Catalysed by indole-3-glycerol phosphate synthase: trpC (GBK02_15290).
5) Indoleglycerol phosphate <=> L-Tryptophan. L-Serine + Indoleglycerol phosphate <=> L-Tryptophan + D-Glyceraldehyde 3-phosphate + H2O (R02722, EC 4.2.1.20). Catalysed by tryptophan synthase alpha chain: GBK02_13690; tryptophan synthase beta chain: trpB (GBK02_13695); tryptophan synthase beta chain: GBK02_16425.

## Threonine biosynthesis, aspartate => homoserine => threonine (module M00018, complete in this genome)
1) L-Aspartate <=> 4-Phospho-L-aspartate. ATP + L-Aspartate <=> ADP + 4-Phospho-L-aspartate (R00480, EC 2.7.2.4). Catalysed by aspartate kinase: GBK02_11815.
2) 4-Phospho-L-aspartate <=> L-Aspartate 4-semialdehyde. L-Aspartate 4-semialdehyde + Orthophosphate + NADP+ <=> 4-Phospho-L-aspartate + NADPH + H+ (R02291, EC 1.2.1.11). Catalysed by aspartate-semialdehyde dehydrogenase: asd (GBK02_13720).
3) L-Aspartate 4-semialdehyde <=> L-Homoserine. L-Homoserine + NAD+ <=> L-Aspartate 4-semialdehyde + NADH + H+ (R01773, EC 1.1.1.3). Catalysed by homoserine dehydrogenase: GBK02_10980. Alternatively: L-Homoserine + NADP+ <=> L-Aspartate 4-semialdehyde + NADPH + H+ (R01775, EC 1.1.1.3). Catalysed by homoserine dehydrogenase: GBK02_10980.
4) L-Homoserine <=> O-Phospho-L-homoserine. ATP + L-Homoserine <=> ADP + O-Phospho-L-homoserine (R01771, EC 2.7.1.39). Catalysed by phosphoserine / homoserine phosphotransferase: thrH (GBK02_02075); homoserine kinase type II: GBK02_02550.
5) O-Phospho-L-homoserine <=> L-Threonine. O-Phospho-L-homoserine + H2O <=> L-Threonine + Orthophosphate (R01466, EC 4.2.3.1). Catalysed by threonine synthase: GBK02_10330.

## Glyoxylate cycle (module M00012, complete in this genome)
1) Acetyl-CoA + Oxaloacetate <=> Citrate. Citrate + CoA <=> Acetyl-CoA + H2O + Oxaloacetate (R00351, EC 2.3.3.1). Catalysed by citrate synthase: gltA (GBK02_08295).
2) Citrate <=> cis-Aconitate. Citrate <=> cis-Aconitate + H2O (R01325, EC 4.2.1.3). Catalysed by aconitate hydratase 2 / 2-methylisocitrate dehydratase: acnB (GBK02_08180).
3) cis-Aconitate <=> Isocitrate. Isocitrate <=> cis-Aconitate + H2O (R01900, EC 4.2.1.3). Catalysed by aconitate hydratase 2 / 2-methylisocitrate dehydratase: acnB.
4) Isocitrate <=> Glyoxylate. Isocitrate <=> Succinate + Glyoxylate (R00479, EC 4.1.3.1). Catalysed by isocitrate/methylisocitrate lyase: aceA (GBK02_06695).
5) Acetyl-CoA + Glyoxylate => (S)-Malate. Reaction R00472 or R00473 then R10612. No gene is listed for this step.
6) (S)-Malate <=> Oxaloacetate. (S)-Malate + NAD+ <=> Oxaloacetate + NADH + H+ (R00342, EC 1.1.1.37). Catalysed by malate dehydrogenase: GBK02_08260.

## Leucine biosynthesis, 2-oxoisovalerate => 2-oxoisocaproate (module M00432, complete in this genome)
1) 3-Methyl-2-oxobutanoic acid + Acetyl-CoA <=> alpha-Isopropylmalate. alpha-Isopropylmalate + CoA <=> Acetyl-CoA + 3-Methyl-2-oxobutanoic acid + H2O (R01213, EC 2.3.3.13). Catalysed by 2-isopropylmalate synthase: leuA (GBK02_04570), GBK02_06830.
2) alpha-Isopropylmalate <=> (2R,3S)-3-Isopropylmalate. alpha-Isopropylmalate <=> 2-Isopropylmaleate + H2O (R03968, EC 4.2.1.33). Catalysed by 3-isopropylmalate/(R)-2-methylmalate dehydratase large subunit: leuC (GBK02_13740); 3-isopropylmalate/(R)-2-methylmalate dehydratase small subunit: leuD (GBK02_13730). Then: (2R,3S)-3-Isopropylmalate <=> 2-Isopropylmaleate + H2O (R04001, EC 4.2.1.33). Catalysed by 3-isopropylmalate/(R)-2-methylmalate dehydratase large subunit: leuC; 3-isopropylmalate/(R)-2-methylmalate dehydratase small subunit: leuD.
3) (2R,3S)-3-Isopropylmalate => 4-Methyl-2-oxopentanoate. (2R,3S)-3-Isopropylmalate + NAD+ <=> (2S)-2-Isopropyl-3-oxosuccinate + NADH + H+ (R04426, EC 1.1.1.85). Catalysed by 3-isopropylmalate dehydrogenase: leuB (GBK02_13725). Then: 4-Methyl-2-oxopentanoate + CO2 <=> (2S)-2-Isopropyl-3-oxosuccinate (R01652). Non-enzymatic.

## dTDP-L-Rha biosynthesis, Glc-1P => dTDP-L-Rha (module M00793, complete in this genome)
1) D-Glucose 1-phosphate <=> dTDP-glucose. dTTP + D-Glucose 1-phosphate <=> Diphosphate + dTDP-glucose (R02328, EC 2.7.7.24). Catalysed by glucose-1-phosphate thymidylyltransferase: rfbA (GBK02_12570).
2) dTDP-glucose <=> dTDP-4-oxo-6-deoxy-D-glucose. dTDP-glucose <=> dTDP-4-oxo-6-deoxy-D-glucose + H2O (R06513, EC 4.2.1.46). Catalysed by dTDP-glucose 4,6-dehydratase: rfbB (GBK02_12575).
3) dTDP-4-oxo-6-deoxy-D-glucose <=> dTDP-4-dehydro-beta-L-rhamnose (R06514, EC 5.1.3.13). Catalysed by dTDP-4-dehydrorhamnose 3,5-epimerase: rfbC (GBK02_12565), rfbC (GBK02_14310).
4) dTDP-4-dehydro-beta-L-rhamnose <=> dTDP-L-rhamnose. dTDP-L-rhamnose + NADP+ <=> dTDP-4-dehydro-beta-L-rhamnose + NADPH + H+ (R02777, EC 1.1.1.133). Catalysed by dTDP-4-dehydrorhamnose reductase: rfbD (GBK02_09555).

## Phenylalanine biosynthesis, chorismate => phenylpyruvate => phenylalanine (module M00024, complete in this genome)
1) Chorismate <=> Prephenate (R01715, EC 5.4.99.5). Catalysed by chorismate mutase / prephenate dehydratase: pheA (GBK02_12595).
2) Prephenate <=> Phenylpyruvate. Prephenate <=> Phenylpyruvate + H2O + CO2 (R01373, EC 4.2.1.51). Catalysed by chorismate mutase / prephenate dehydratase: pheA.
3) Phenylpyruvate <=> L-Phenylalanine. L-Phenylalanine + 2-Oxoglutarate <=> Phenylpyruvate + L-Glutamate (R00694, EC 2.6.1.57, 2.6.1.9). Catalysed by histidinol-phosphate aminotransferase: GBK02_12590, GBK02_14945; aromatic-amino-acid transaminase: GBK02_09940.

## Cysteine biosynthesis, serine => cysteine (module M00021, complete in this genome)
1) L-Serine <=> O-Acetyl-L-serine. L-Serine + Acetyl-CoA <=> O-Acetyl-L-serine + CoA (R00586, EC 2.3.1.30). Catalysed by serine O-acetyltransferase: cysE (GBK02_09690).
2) O-Acetyl-L-serine + Hydrogen sulfide <=> L-Cysteine. O-Acetyl-L-serine + Hydrogen sulfide <=> L-Cysteine + Acetate (R00897, EC 2.5.1.47). Catalysed by cysteine synthase: cysK (GBK02_01450).

## Riboflavin biosynthesis, plants and bacteria, GTP => riboflavin/FMN/FAD (module M00125, partly present)
1) GTP <=> 2,5-Diamino-6-(5-phospho-D-ribosylamino)pyrimidin-4(3H)-one. GTP + 4 H2O <=> Formate + 2,5-Diamino-6-(5-phospho-D-ribosylamino)pyrimidin-4(3H)-one + 2 Orthophosphate (R00425, EC 3.5.4.25). Catalysed by 3,4-dihydroxy 2-butanone 4-phosphate synthase / GTP cyclohydrolase II: ribB (GBK02_16555).
2) 2,5-Diamino-6-(5-phospho-D-ribosylamino)pyrimidin-4(3H)-one <=> 5-Amino-6-(5'-phosphoribosylamino)uracil. 2,5-Diamino-6-(5-phospho-D-ribosylamino)pyrimidin-4(3H)-one + H2O <=> 5-Amino-6-(5'-phosphoribosylamino)uracil + Ammonia (R03459, EC 3.5.4.26). Catalysed by diaminohydroxyphosphoribosylaminopyrimidine deaminase / 5-amino-6-(5-phosphoribosylamino)uracil reductase: ribD (GBK02_05025).
3) 5-Amino-6-(5'-phosphoribosylamino)uracil <=> 5-Amino-6-(5'-phospho-D-ribitylamino)uracil. 5-Amino-6-(5'-phospho-D-ribitylamino)uracil + NADP+ <=> 5-Amino-6-(5'-phosphoribosylamino)uracil + NADPH + H+ (R03458, EC 1.1.1.193). Catalysed by diaminohydroxyphosphoribosylaminopyrimidine deaminase / 5-amino-6-(5-phosphoribosylamino)uracil reductase: ribD.
4) 5-Amino-6-(5'-phospho-D-ribitylamino)uracil <=> 5-Amino-6-(1-D-ribitylamino)uracil. Reaction R07280. No gene is listed for this step.
5) New starting compound: D-Ribulose 5-phosphate <=> L-3,4-Dihydroxybutan-2-one 4-phosphate. D-Ribulose 5-phosphate <=> L-3,4-Dihydroxybutan-2-one 4-phosphate + Formate (R07281, EC 4.1.99.12). Catalysed by 3,4-dihydroxy 2-butanone 4-phosphate synthase / GTP cyclohydrolase II: ribB.
6) 5-Amino-6-(1-D-ribitylamino)uracil + L-3,4-Dihydroxybutan-2-one 4-phosphate <=> 6,7-Dimethyl-8-(D-ribityl)lumazine. 5-Amino-6-(1-D-ribitylamino)uracil + L-3,4-Dihydroxybutan-2-one 4-phosphate <=> 6,7-Dimethyl-8-(D-ribityl)lumazine + 2 H2O + Orthophosphate (R04457, EC 2.5.1.78). Catalysed by 6,7-dimethyl-8-ribityllumazine synthase: GBK02_16560.
7) 6,7-Dimethyl-8-(D-ribityl)lumazine <=> Riboflavin. 2 6,7-Dimethyl-8-(D-ribityl)lumazine <=> Riboflavin + 5-Amino-6-(1-D-ribitylamino)uracil (R00066, EC 2.5.1.9). Catalysed by riboflavin synthase: GBK02_01295.
8) Riboflavin <=> FMN. ATP + Riboflavin <=> ADP + FMN (R00549, EC 2.7.1.26). Catalysed by riboflavin kinase / FMN adenylyltransferase: GBK02_06965.
9) FMN <=> FAD. ATP + FMN <=> Diphosphate + FAD (R00161, EC 2.7.7.2). Catalysed by riboflavin kinase / FMN adenylyltransferase: GBK02_06965.

## C5 isoprenoid biosynthesis, non-mevalonate pathway (module M00096, partly present)
1) D-Glyceraldehyde 3-phosphate + Pyruvate <=> 1-Deoxy-D-xylulose 5-phosphate. Pyruvate + D-Glyceraldehyde 3-phosphate <=> 1-Deoxy-D-xylulose 5-phosphate + CO2 (R05636, EC 2.2.1.7). Catalysed by 1-deoxy-D-xylulose-5-phosphate synthase: GBK02_06910.
2) 1-Deoxy-D-xylulose 5-phosphate <=> 2-C-Methyl-D-erythritol 4-phosphate. 2-C-Methyl-D-erythritol 4-phosphate + NADP+ <=> 1-Deoxy-D-xylulose 5-phosphate + NADPH + H+ (R05688, EC 1.1.1.267). Catalysed by 1-deoxy-D-xylulose-5-phosphate reductoisomerase: GBK02_09590.
3) 2-C-Methyl-D-erythritol 4-phosphate <=> 4-(Cytidine 5'-diphospho)-2-C-methyl-D-erythritol. 2-C-Methyl-D-erythritol 4-phosphate + CTP <=> 4-(Cytidine 5'-diphospho)-2-C-methyl-D-erythritol + Diphosphate (R05633, EC 2.7.7.60). Catalysed by 2-C-methyl-D-erythritol 4-phosphate cytidylyltransferase: GBK02_09790.
4) 4-(Cytidine 5'-diphospho)-2-C-methyl-D-erythritol <=> 2-Phospho-4-(cytidine 5'-diphospho)-2-C-methyl-D-erythritol. 4-(Cytidine 5'-diphospho)-2-C-methyl-D-erythritol + ATP <=> 2-Phospho-4-(cytidine 5'-diphospho)-2-C-methyl-D-erythritol + ADP (R05634, EC 2.7.1.148). Catalysed by 4-diphosphocytidyl-2-C-methyl-D-erythritol kinase: ispE (GBK02_16510).
5) 2-Phospho-4-(cytidine 5'-diphospho)-2-C-methyl-D-erythritol <=> 2-C-Methyl-D-erythritol 2,4-cyclodiphosphate. 2-Phospho-4-(cytidine 5'-diphospho)-2-C-methyl-D-erythritol <=> 2-C-Methyl-D-erythritol 2,4-cyclodiphosphate + CMP (R05637, EC 4.6.1.12). Catalysed by 2-C-methyl-D-erythritol 2,4-cyclodiphosphate synthase: GBK02_09795.
6) 2-C-Methyl-D-erythritol 2,4-cyclodiphosphate <=> 1-Hydroxy-2-methyl-2-butenyl 4-diphosphate. 2-C-Methyl-D-erythritol 2,4-cyclodiphosphate + 2 Reduced ferredoxin <=> 1-Hydroxy-2-methyl-2-butenyl 4-diphosphate + H2O + 2 Oxidized ferredoxin (R08689, EC 1.17.7.1). Catalysed by (E)-4-hydroxy-3-methylbut-2-enyl-diphosphate synthase: ispG (GBK02_07245). Alternatively: 1-Hydroxy-2-methyl-2-butenyl 4-diphosphate + H2O + Oxidized flavodoxin <=> 2-C-Methyl-D-erythritol 2,4-cyclodiphosphate + Reduced flavodoxin (R10859, EC 1.17.7.3). Catalysed by (E)-4-hydroxy-3-methylbut-2-enyl-diphosphate synthase: ispG.
7) 1-Hydroxy-2-methyl-2-butenyl 4-diphosphate <=> Isopentenyl diphosphate. 1-Hydroxy-2-methyl-2-butenyl 4-diphosphate + 2 Reduced ferredoxin + 2 H+ <=> Isopentenyl diphosphate + 2 Oxidized ferredoxin + H2O (R05884, EC 1.17.7.4). Catalysed by 4-hydroxy-3-methylbut-2-en-1-yl diphosphate reductase: ispH (GBK02_06985).
8) Isopentenyl diphosphate <=> Dimethylallyl diphosphate. Reaction R01123. No gene is listed for this step.

## Lysine biosynthesis, DAP aminotransferase pathway, aspartate => lysine (module M00527, partly present)
1) L-Aspartate <=> 4-Phospho-L-aspartate. Reaction R00480 (GBK02_11815), as in step 1 of module M00018.
2) 4-Phospho-L-aspartate <=> L-Aspartate 4-semialdehyde. Reaction R02291 (asd), as in step 2 of module M00018.
3) L-Aspartate 4-semialdehyde <=> (2S,4S)-4-Hydroxy-2,3,4,5-tetrahydrodipicolinate. L-Aspartate 4-semialdehyde + Pyruvate <=> (2S,4S)-4-Hydroxy-2,3,4,5-tetrahydrodipicolinate + H2O (R10147, EC 4.3.3.7). Catalysed by 4-hydroxy-tetrahydrodipicolinate synthase: GBK02_13830.
4) (2S,4S)-4-Hydroxy-2,3,4,5-tetrahydrodipicolinate <=> 2,3,4,5-Tetrahydrodipicolinate. 2,3,4,5-Tetrahydrodipicolinate + NAD+ + H2O <=> (2S,4S)-4-Hydroxy-2,3,4,5-tetrahydrodipicolinate + NADH + H+ (R04198, EC 1.17.1.8). Catalysed by 4-hydroxy-tetrahydrodipicolinate reductase: dapB (GBK02_13525). Alternatively: 2,3,4,5-Tetrahydrodipicolinate + NADP+ + H2O <=> (2S,4S)-4-Hydroxy-2,3,4,5-tetrahydrodipicolinate + NADPH + H+ (R04199, EC 1.17.1.8). Catalysed by 4-hydroxy-tetrahydrodipicolinate reductase: dapB.
5) 2,3,4,5-Tetrahydrodipicolinate <=> LL-2,6-Diaminoheptanedioate. Reaction R07613. No gene is listed for this step.
6) LL-2,6-Diaminoheptanedioate <=> meso-2,6-Diaminoheptanedioate (R02735, EC 5.1.1.7). Catalysed by diaminopimelate epimerase: dapF (GBK02_03175).
7) meso-2,6-Diaminoheptanedioate <=> L-Lysine. meso-2,6-Diaminoheptanedioate <=> L-Lysine + CO2 (R00451, EC 4.1.1.20). Catalysed by diaminopimelate decarboxylase: lysA (GBK02_03250).

## Menaquinone biosynthesis, chorismate (+ polyprenyl-PP) => menaquinol (module M00116, partly present)
1) Chorismate <=> Isochorismate (R01717, EC 5.4.4.2). Catalysed by menaquinone-specific isochorismate synthase: GBK02_08535.
2) Isochorismate <=> 2-Succinyl-5-enolpyruvyl-6-hydroxy-3-cyclohexene-1-carboxylate. Isochorismate + 2-Oxoglutarate <=> 2-Succinyl-5-enolpyruvyl-6-hydroxy-3-cyclohexene-1-carboxylate + CO2 (R08165, EC 2.2.1.9). Catalysed by 2-succinyl-5-enolpyruvyl-6-hydroxy-3-cyclohexene-1-carboxylate synthase: menD (GBK02_10535).
3) 2-Succinyl-5-enolpyruvyl-6-hydroxy-3-cyclohexene-1-carboxylate <=> (1R,6R)-6-Hydroxy-2-succinylcyclohexa-2,4-diene-1-carboxylate. Reaction R08166. No gene is listed for this step.
4) (1R,6R)-6-Hydroxy-2-succinylcyclohexa-2,4-diene-1-carboxylate <=> 2-Succinylbenzoate. 2-Succinylbenzoate + H2O <=> (1R,6R)-6-Hydroxy-2-succinylcyclohexa-2,4-diene-1-carboxylate (R04031, EC 4.2.1.113). Catalysed by o-succinylbenzoate synthase: menC (GBK02_08565).
5) 2-Succinylbenzoate <=> 2-Succinylbenzoyl-CoA. ATP + 2-Succinylbenzoate + CoA <=> AMP + Diphosphate + 2-Succinylbenzoyl-CoA (R04030, EC 6.2.1.26). Catalysed by o-succinylbenzoate---CoA ligase: GBK02_08540.
6) 2-Succinylbenzoyl-CoA <=> 1,4-Dihydroxy-2-naphthoyl-CoA. 2-Succinylbenzoyl-CoA <=> 1,4-Dihydroxy-2-naphthoyl-CoA + H2O (R07263, EC 4.1.3.36). Catalysed by naphthoate synthase: menB (GBK02_08570).
7) 1,4-Dihydroxy-2-naphthoyl-CoA <=> 1,4-Dihydroxy-2-naphthoate. Reaction R07262. No gene is listed for this step.
8) 1,4-Dihydroxy-2-naphthoate + all-trans-Polyprenyl diphosphate <=> Demethylmenaquinol. all-trans-Polyprenyl diphosphate + 1,4-Dihydroxy-2-naphthoate <=> Demethylmenaquinol + Diphosphate + CO2 (R10757, EC 2.5.1.74). Catalysed by 1,4-dihydroxy-2-naphthoate polyprenyltransferase: GBK02_16175.
9) Demethylmenaquinol <=> Menaquinol. Demethylmenaquinol + S-Adenosyl-L-methionine <=> Menaquinol + S-Adenosyl-L-homocysteine (R09736, EC 2.1.1.163). Catalysed by demethylmenaquinone methyltransferase / 2-methoxy-6-polyprenyl-1,4-benzoquinol methylase: ubiE.

## Ornithine-ammonia cycle (module M00978, partly present)
1) Ammonia <=> L-Glutamine. ATP + L-Glutamate + Ammonia <=> ADP + Orthophosphate + L-Glutamine (R00253, EC 6.3.1.2). Catalysed by glutamine synthetase: glnA (GBK02_16670).
2) L-Glutamine <=> Carbamoyl phosphate. 2 ATP + L-Glutamine + HCO3- + H2O <=> 2 ADP + Orthophosphate + L-Glutamate + Carbamoyl phosphate (R00575, EC 6.3.5.5). Catalysed by carbamoyl-phosphate synthase large subunit: carB (GBK02_13510); carbamoyl-phosphate synthase small subunit: carA (GBK02_13515).
3) Carbamoyl phosphate <=> L-Citrulline. Carbamoyl phosphate + L-Ornithine <=> Orthophosphate + L-Citrulline (R01398, EC 2.1.3.3). Catalysed by ornithine carbamoyltransferase: argF (GBK02_07015).
4) L-Citrulline <=> N-(L-Arginino)succinate. ATP + L-Citrulline + L-Aspartate <=> AMP + Diphosphate + N-(L-Arginino)succinate (R01954, EC 6.3.4.5). Catalysed by argininosuccinate synthase: GBK02_07020.
5) N-(L-Arginino)succinate <=> L-Arginine. N-(L-Arginino)succinate <=> Fumarate + L-Arginine (R01086, EC 4.3.2.1). Catalysed by argininosuccinate lyase: argH (GBK02_16295).
6) L-Arginine <=> CO2 + Ammonia. Reaction R13308. No gene is listed for this step.

## Pantothenate biosynthesis, valine/L-aspartate => pantothenate (module M00119, partly present)
1) L-Valine <=> 3-Methyl-2-oxobutanoic acid. Reaction R01214 (GBK02_05830), as in step 5 of module M00019.
2) 3-Methyl-2-oxobutanoic acid <=> 2-Dehydropantoate. 5,10-Methylenetetrahydrofolate + 3-Methyl-2-oxobutanoic acid + H2O <=> Tetrahydrofolate + 2-Dehydropantoate (R01226, EC 2.1.2.11). Catalysed by 3-methyl-2-oxobutanoate hydroxymethyltransferase: panB (GBK02_06330).
3) 2-Dehydropantoate <=> (R)-Pantoate. Reaction R02472. No gene is listed for this step.
4) New starting compound: L-Aspartate <=> beta-Alanine. L-Aspartate <=> beta-Alanine + CO2 (R00489, EC 4.1.1.11). Catalysed by aspartate 1-decarboxylase: GBK02_06320.
5) (R)-Pantoate + beta-Alanine <=> Pantothenate. ATP + (R)-Pantoate + beta-Alanine <=> AMP + Diphosphate + Pantothenate (R02473, EC 6.3.2.1). Catalysed by pantoate--beta-alanine ligase: GBK02_06325.

## C10-C20 isoprenoid biosynthesis, bacteria (module M00364, partly present)
1) Dimethylallyl diphosphate + Isopentenyl diphosphate <=> Geranyl diphosphate. Dimethylallyl diphosphate + Isopentenyl diphosphate <=> Diphosphate + Geranyl diphosphate (R01658, EC 2.5.1.1). Catalysed by farnesyl diphosphate synthase: GBK02_06915.
2) Geranyl diphosphate + Isopentenyl diphosphate <=> trans,trans-Farnesyl diphosphate. Geranyl diphosphate + Isopentenyl diphosphate <=> Diphosphate + trans,trans-Farnesyl diphosphate (R02003, EC 2.5.1.10). Catalysed by farnesyl diphosphate synthase: GBK02_06915.
3) trans,trans-Farnesyl diphosphate + Isopentenyl diphosphate <=> Geranylgeranyl diphosphate. Reaction R02061. No gene is listed for this step.

## Further reactions
3-Oxo-OPC8-CoA <=> OPC6-CoA. OPC6-CoA + Acetyl-CoA <=> CoA + 3-Oxo-OPC8-CoA (R07891, EC 2.3.1.16). Catalysed by acetyl-CoA acyltransferase: GBK02_12080.
3-Oxo-OPC6-CoA <=> OPC4-CoA. OPC4-CoA + Acetyl-CoA <=> CoA + 3-Oxo-OPC6-CoA (R07895, EC 2.3.1.16). Catalysed by acetyl-CoA acyltransferase: GBK02_12080.
3-Oxo-OPC4-CoA <=> (+)-7-Isojasmonic acid CoA. (+)-7-Isojasmonic acid CoA + Acetyl-CoA <=> CoA + 3-Oxo-OPC4-CoA (R07899, EC 2.3.1.16). Catalysed by acetyl-CoA acyltransferase: GBK02_12080.
Geranylgeranyl diphosphate <=> Prephytoene diphosphate. 2 Geranylgeranyl diphosphate <=> Diphosphate + Prephytoene diphosphate (R02065, EC 2.5.1.32). Catalysed by 15-cis-phytoene synthase: hpnD (GBK02_08960).
Prephytoene diphosphate <=> 15-cis-Phytoene. Prephytoene diphosphate <=> Diphosphate + 15-cis-Phytoene (R04218, EC 2.5.1.32). Catalysed by 15-cis-phytoene synthase: hpnD.
Acetyl-CoA <=> Acetoacetyl-CoA. 2 Acetyl-CoA <=> CoA + Acetoacetyl-CoA (R00238, EC 2.3.1.16, 2.3.1.9). Catalysed by acetyl-CoA C-acetyltransferase: GBK02_02220, GBK02_07065, GBK02_12105; acetyl-CoA acyltransferase: GBK02_12080.
trans-Anhydromevalonate 5-phosphate <=> Isopentenyl phosphate. trans-Anhydromevalonate 5-phosphate <=> Isopentenyl phosphate + CO2 (R12895, EC 4.1.1.126). Catalysed by flavin prenyltransferase: GBK02_02130.
2-Phosphoglycolate <=> Glycolate. 2-Phosphoglycolate + H2O <=> Glycolate + Orthophosphate (R01334, EC 3.1.3.18). Catalysed by phosphoglycolate phosphatase: GBK02_10050, GBK02_15360.
Glycolate + Oxygen <=> Glyoxylate + Hydrogen peroxide (R00475, EC 1.1.3.15). Catalysed by glycolate dehydrogenase FAD-linked subunit: GBK02_05730; glycolate dehydrogenase FAD-binding subunit: glcE (GBK02_05735); glycolate dehydrogenase iron-sulfur subunit: glcF (GBK02_05740).
